A KEGG organism pathway
Organism: Wolbachia endosymbiont of Drosophila willistoni (Prokaryotes > Bacteria > Alphaproteobacteria > Wolbachia)
Derived from the reference map by orthology, which does not show that the pathway is active here.
Only part of this genome's gene assignments is listed here.

Reaction sequence 1 (genes listed for only part of it)
Step 1: UDP => dUDP. Reaction R02018.
Step 2: dUDP <=> dUTP. ATP + dUDP <=> ADP + dUTP (R02331, EC 2.7.4.6). Catalysed by nucleoside-diphosphate kinase: ndk (ABL518_01305).
Step 3: dUTP => dUMP. dUTP + H2O <=> dUMP + Diphosphate (R02100, EC 3.6.1.23). Catalysed by dUTP diphosphatase: dut (ABL518_03010).
Step 4: dUMP => dTMP. 5,10-Methylenetetrahydrofolate + dUMP + NADPH + H+ <=> Tetrahydrofolate + dTMP + NADP+ (R06613, EC 2.1.1.148). Catalysed by thymidylate synthase (FAD): thyX (ABL518_01380).
Step 5: dTMP => dTDP. ATP + dTMP <=> ADP + dTDP (R02094, EC 2.7.4.9). Catalysed by dTMP kinase: tmk (ABL518_01665).
Step 6: dTDP <=> dTTP. ATP + dTDP <=> ADP + dTTP (R02093, EC 2.7.4.6). Catalysed by nucleoside-diphosphate kinase: ndk.

Reaction sequence 2 (genes listed for only part of it)
Step 1: UMP <=> UDP. ATP + UMP <=> ADP + UDP (R00158, EC 2.7.4.22). Catalysed by uridylate kinase: pyrH (ABL518_03630).
Step 2: UDP <=> UTP. ATP + UDP <=> ADP + UTP (R00156, EC 2.7.4.6). Catalysed by nucleoside-diphosphate kinase: ndk.
Step 3: UTP => CTP. Reaction R00571 or R00573.
Step 4: CTP <=> CDP. ATP + CDP <=> ADP + CTP (R00570, EC 2.7.4.6). Catalysed by nucleoside-diphosphate kinase: ndk.

Further reactions
* L-Glutamine => Carbamoyl phosphate. 2 ATP + L-Glutamine + HCO3- + H2O <=> 2 ADP + Orthophosphate + L-Glutamate + Carbamoyl phosphate (R00575, EC 6.3.5.5). Catalysed by carbamoyl-phosphate synthase large subunit: carB (ABL518_01850); carbamoyl-phosphate synthase small subunit: carA (ABL518_05330).
* Orotate + 5-Phospho-alpha-D-ribose 1-diphosphate <=> Orotidine 5'-phosphate. Orotidine 5'-phosphate + Diphosphate <=> Orotate + 5-Phospho-alpha-D-ribose 1-diphosphate (R01870, EC 2.4.2.10). Catalysed by orotate phosphoribosyltransferase: pyrE (ABL518_03090).
* Orotidine 5'-phosphate => UMP. Orotidine 5'-phosphate <=> UMP + CO2 (R00965, EC 4.1.1.23). Catalysed by orotidine-5'-phosphate decarboxylase: pyrF (ABL518_03910).
* UMP => Uridine. UMP + H2O <=> Uridine + Orthophosphate (R00963, EC 3.1.3.5). Catalysed by 5'/3'-nucleotidase: surE (ABL518_00570).
* dUMP => dUDP. ATP + dUMP <=> ADP + dUDP (R02098, EC 2.7.4.9). Catalysed by dTMP kinase: tmk.
* dUMP => Deoxyuridine. dUMP + H2O <=> Deoxyuridine + Orthophosphate (R02102, EC 3.1.3.5). Catalysed by 5'/3'-nucleotidase: surE.
* dTMP => Thymidine. dTMP + H2O <=> Thymidine + Orthophosphate (R01569, EC 3.1.3.5). Catalysed by 5'/3'-nucleotidase: surE.
* CMP => Cytidine. CMP + H2O <=> Cytidine + Orthophosphate (R00511, EC 3.1.3.5). Catalysed by 5'/3'-nucleotidase: surE.
* dCDP <=> dCTP. ATP + dCDP <=> ADP + dCTP (R02326, EC 2.7.4.6). Catalysed by nucleoside-diphosphate kinase: ndk.
* dCMP => Deoxycytidine. dCMP + H2O <=> Deoxycytidine + Orthophosphate (R01664, EC 3.1.3.5). Catalysed by 5'/3'-nucleotidase: surE.
* 2'-Deoxy-5-hydroxymethylcytidine-5'-diphosphate => 2'-Deoxy-5-hydroxymethylcytidine-5'-triphosphate. 2'-Deoxy-5-hydroxymethylcytidine-5'-diphosphate + ATP <=> 2'-Deoxy-5-hydroxymethylcytidine-5'-triphosphate + ADP (R00139, EC 2.7.4.6). Catalysed by nucleoside-diphosphate kinase: ndk.
* dCTP => dUTP. dCTP + H2O <=> dUTP + Ammonia (R02325, EC 3.5.4.13). Catalysed by dCTP deaminase: dcd (ABL518_04280).
* 3'-UMP => Uridine. 3'-UMP + H2O <=> Uridine + Orthophosphate (R01877, EC 3.1.3.6). Catalysed by 5'/3'-nucleotidase: surE.
* 3'-CMP => Cytidine. 3'-CMP + H2O <=> Cytidine + Orthophosphate (R02370, EC 3.1.3.6). Catalysed by 5'/3'-nucleotidase: surE.

This pathway is Pyrimidine metabolism - Wolbachia endosymbiont of Drosophila willistoni.
KEGG pathway wenw00240
Class: Metabolism > Nucleotide metabolism

Modules complete in this genome
* Pyrimidine deoxyribonucleotide biosynthesis, UDP => dTTP (M00938)
